One subsystem of AGORA2 Staphylococcus aureus subsp aureus M1015, a genome-scale metabolic model of Staphylococcus aureus subsp aureus M1015, version 2.01: 11 reactions and 10 genes.

- apoprotein + CoA -> acyl carrier protein + H+ + adenosine 3,5-bismonophosphate(4-) in the cytosol. acyl-carrier protein synthase (EC 2.7.8.7), encoded by SAVG_RS13340.
- 3-methyl-2-oxobutanoate + H2O + 5,10-Methylenetetrahydrofolate -> 2-Dehydropantoate + 5,6,7,8-Tetrahydrofolate in the cytosol. 3-methyl-2-oxobutanoate hydroxymethyltransferase (EC 2.1.2.11), encoded by 585156.3.2280.peg.
- 2-Dehydropantoate + H+ + NADPH -> NADP+ + (R)-Pantoate in the cytosol. 2-dehydropantoate 2-reductase (EC 1.1.1.169), encoded by 585156.3.2127.peg or 585156.3.2281.peg.
- beta-alanine + ATP + (R)-Pantoate -> AMP + H+ + (R)-Pantothenate + Diphosphate in the cytosol. pantothenate synthase (EC 6.3.2.1), encoded by 585156.3.2279.peg.
- ATP + (R)-Pantothenate -> D-4-Phosphopantothenate + ADP + H+ in the cytosol. Pantothenate Kinase (EC 2.7.1.33), encoded by 585156.3.1682_8.peg.
- D-4-Phosphopantothenate + ATP + L-cysteine -> N-((R)-4-Phosphopantothenoyl)-L-cysteine + AMP + H+ + Diphosphate in the cytosol. Phosphopantothenate-Cysteine Ligase (EC 6.3.2.-, 6.3.2.5), encoded by SAVG_RS08735.
- N-((R)-4-Phosphopantothenoyl)-L-cysteine + H+ -> CO2 + Pantetheine 4-phosphate in the cytosol. Phosphopantothenoylcysteine Decarboxylase (EC 4.1.1.36), encoded by 585156.3.681.peg.
- ATP + H+ + Pantetheine 4-phosphate -> Dephospho-CoA + Diphosphate in the cytosol. Phosphopantetheine Adenylyltransferase (Ec 2.7.7.3), encoded by 585156.3.593_15.peg.
- ATP + Dephospho-CoA -> ADP + CoA + H+ in the cytosol. Dephospho Coenzyme A Kinase (EC 2.7.1.24), encoded by 585156.3.1236_12.peg.
- ATP + pantetheine <-> ADP + H+ + Pantetheine 4-phosphate in the cytosol. ATP:Pantothenate 4-Phosphotransferase (EC 2.7.1.33), encoded by 585156.3.1682_8.peg.
- D-4-Phosphopantothenate + CTP + L-cysteine -> N-((R)-4-Phosphopantothenoyl)-L-cysteine + CMP + H+ + Diphosphate in the cytosol. (R)-4-Phosphopantothenate:L-Cysteine Ligase Ec:6.3.2.5, encoded by 585156.3.681.peg.

Subsystem: CoA synthesis